Patatin-like phospholipase domain-containing protein 4 (gene PNPLA4, UniProt P41247, HMDBP03160, locus Xp22.3); also called Protein GS2 (part 16 of 28)

Organism: Homo sapiens

Associated metabolites:
TG(20:1(11Z)/15:0/20:4(5Z,8Z,11Z,14Z)); TG(20:1(11Z)/15:0/22:2(13Z,16Z)); TG(20:1(11Z)/15:0/22:4(7Z,10Z,13Z,16Z)); TG(20:1(11Z)/15:0/22:5(4Z,7Z,10Z,13Z,16Z)); TG(20:1(11Z)/15:0/18:3(9Z,12Z,15Z)); TG(20:1(11Z)/15:0/18:4(6Z,9Z,12Z,15Z)); TG(20:1(11Z)/15:0/20:4(8Z,11Z,14Z,17Z)); TG(20:1(11Z)/15:0/20:5(5Z,8Z,11Z,14Z,17Z)); TG(20:1(11Z)/15:0/22:5(7Z,10Z,13Z,16Z,19Z)); TG(20:1(11Z)/15:0/22:6(4Z,7Z,10Z,13Z,16Z,19Z)); TG(20:1(11Z)/15:0/O-18:0); TG(20:1(11Z)/16:0/20:1(11Z)); TG(20:1(11Z)/16:0/20:3(5Z,8Z,11Z)); TG(20:1(11Z)/16:0/22:1(13Z)); TG(20:1(11Z)/16:0/24:1(15Z)); TG(20:1(11Z)/16:0/18:2(9Z,12Z)); TG(20:1(11Z)/16:0/18:3(6Z,9Z,12Z)); TG(20:1(11Z)/16:0/20:2n6); TG(20:1(11Z)/16:0/20:3n6); TG(20:1(11Z)/16:0/20:4(5Z,8Z,11Z,14Z)); TG(20:1(11Z)/16:0/22:2(13Z,16Z)); TG(20:1(11Z)/16:0/22:4(7Z,10Z,13Z,16Z)); TG(20:1(11Z)/16:0/22:5(4Z,7Z,10Z,13Z,16Z)); TG(20:1(11Z)/16:0/18:3(9Z,12Z,15Z)); TG(20:1(11Z)/16:0/18:4(6Z,9Z,12Z,15Z)); TG(20:1(11Z)/16:0/20:4(8Z,11Z,14Z,17Z)); TG(20:1(11Z)/16:0/20:5(5Z,8Z,11Z,14Z,17Z)); TG(20:1(11Z)/16:0/22:5(7Z,10Z,13Z,16Z,19Z)); TG(20:1(11Z)/16:0/22:6(4Z,7Z,10Z,13Z,16Z,19Z)); TG(20:1(11Z)/16:0/O-18:0); TG(20:1(11Z)/18:0/20:1(11Z)); TG(20:1(11Z)/18:0/20:3(5Z,8Z,11Z)); TG(20:1(11Z)/18:0/22:1(13Z)); TG(20:1(11Z)/18:0/24:1(15Z)); TG(20:1(11Z)/18:0/18:2(9Z,12Z)); TG(20:1(11Z)/18:0/18:3(6Z,9Z,12Z)); TG(20:1(11Z)/18:0/20:2n6); TG(20:1(11Z)/18:0/20:3n6); TG(20:1(11Z)/18:0/20:4(5Z,8Z,11Z,14Z)); TG(20:1(11Z)/18:0/22:2(13Z,16Z)); TG(20:1(11Z)/18:0/22:4(7Z,10Z,13Z,16Z)); TG(20:1(11Z)/18:0/22:5(4Z,7Z,10Z,13Z,16Z)); TG(20:1(11Z)/18:0/18:3(9Z,12Z,15Z)); TG(20:1(11Z)/18:0/18:4(6Z,9Z,12Z,15Z)); TG(20:1(11Z)/18:0/20:4(8Z,11Z,14Z,17Z)); TG(20:1(11Z)/18:0/20:5(5Z,8Z,11Z,14Z,17Z)); TG(20:1(11Z)/18:0/22:5(7Z,10Z,13Z,16Z,19Z)); TG(20:1(11Z)/18:0/22:6(4Z,7Z,10Z,13Z,16Z,19Z)); TG(20:1(11Z)/18:0/O-18:0); TG(20:1(11Z)/20:0/20:1(11Z)); TG(20:1(11Z)/20:0/20:3(5Z,8Z,11Z)); TG(20:1(11Z)/20:0/22:1(13Z)); TG(20:1(11Z)/20:0/24:1(15Z)); TG(20:1(11Z)/20:0/18:2(9Z,12Z)); TG(20:1(11Z)/20:0/18:3(6Z,9Z,12Z)); TG(20:1(11Z)/20:0/20:2n6); TG(20:1(11Z)/20:0/20:3n6); TG(20:1(11Z)/20:0/20:4(5Z,8Z,11Z,14Z)); TG(20:1(11Z)/20:0/22:2(13Z,16Z)); TG(20:1(11Z)/20:0/22:4(7Z,10Z,13Z,16Z)); TG(20:1(11Z)/20:0/22:5(4Z,7Z,10Z,13Z,16Z)); TG(20:1(11Z)/20:0/18:3(9Z,12Z,15Z)); TG(20:1(11Z)/20:0/18:4(6Z,9Z,12Z,15Z)); TG(20:1(11Z)/20:0/20:4(8Z,11Z,14Z,17Z)); TG(20:1(11Z)/20:0/20:5(5Z,8Z,11Z,14Z,17Z)); TG(20:1(11Z)/20:0/22:5(7Z,10Z,13Z,16Z,19Z)); TG(20:1(11Z)/20:0/22:6(4Z,7Z,10Z,13Z,16Z,19Z)); TG(20:1(11Z)/20:0/O-18:0); TG(20:1(11Z)/22:0/20:1(11Z)); TG(20:1(11Z)/22:0/20:3(5Z,8Z,11Z)); TG(20:1(11Z)/22:0/22:1(13Z)); TG(20:1(11Z)/22:0/24:1(15Z)); TG(20:1(11Z)/22:0/18:2(9Z,12Z)); TG(20:1(11Z)/22:0/18:3(6Z,9Z,12Z)); TG(20:1(11Z)/22:0/20:2n6); TG(20:1(11Z)/22:0/20:3n6); TG(20:1(11Z)/22:0/20:4(5Z,8Z,11Z,14Z)); TG(20:1(11Z)/22:0/22:2(13Z,16Z)); TG(20:1(11Z)/22:0/22:4(7Z,10Z,13Z,16Z)); TG(20:1(11Z)/22:0/22:5(4Z,7Z,10Z,13Z,16Z)); TG(20:1(11Z)/22:0/18:3(9Z,12Z,15Z)); TG(20:1(11Z)/22:0/18:4(6Z,9Z,12Z,15Z)); TG(20:1(11Z)/22:0/20:4(8Z,11Z,14Z,17Z)); TG(20:1(11Z)/22:0/20:5(5Z,8Z,11Z,14Z,17Z)); TG(20:1(11Z)/22:0/22:5(7Z,10Z,13Z,16Z,19Z)); TG(20:1(11Z)/22:0/22:6(4Z,7Z,10Z,13Z,16Z,19Z)); TG(20:1(11Z)/22:0/O-18:0); TG(20:1(11Z)/24:0/20:1(11Z)); TG(20:1(11Z)/24:0/20:3(5Z,8Z,11Z)); TG(20:1(11Z)/24:0/22:1(13Z)); TG(20:1(11Z)/24:0/24:1(15Z)); TG(20:1(11Z)/24:0/18:2(9Z,12Z)); TG(20:1(11Z)/24:0/18:3(6Z,9Z,12Z)); TG(20:1(11Z)/24:0/20:2n6); TG(20:1(11Z)/24:0/20:3n6); TG(20:1(11Z)/24:0/20:4(5Z,8Z,11Z,14Z)); TG(20:1(11Z)/24:0/22:2(13Z,16Z)); TG(20:1(11Z)/24:0/22:4(7Z,10Z,13Z,16Z)); TG(20:1(11Z)/24:0/22:5(4Z,7Z,10Z,13Z,16Z)); TG(20:1(11Z)/24:0/18:3(9Z,12Z,15Z)); TG(20:1(11Z)/24:0/18:4(6Z,9Z,12Z,15Z)); TG(20:1(11Z)/24:0/20:4(8Z,11Z,14Z,17Z)); TG(20:1(11Z)/24:0/20:5(5Z,8Z,11Z,14Z,17Z)); TG(20:1(11Z)/24:0/22:5(7Z,10Z,13Z,16Z,19Z)); TG(20:1(11Z)/24:0/22:6(4Z,7Z,10Z,13Z,16Z,19Z)); TG(20:1(11Z)/24:0/O-18:0); TG(20:1(11Z)/14:1(9Z)/20:1(11Z)); TG(20:1(11Z)/14:1(9Z)/20:3(5Z,8Z,11Z)); TG(20:1(11Z)/14:1(9Z)/22:1(13Z)); TG(20:1(11Z)/14:1(9Z)/24:1(15Z)); TG(20:1(11Z)/14:1(9Z)/18:2(9Z,12Z)); TG(20:1(11Z)/14:1(9Z)/18:3(6Z,9Z,12Z)); TG(20:1(11Z)/14:1(9Z)/20:2n6); TG(20:1(11Z)/14:1(9Z)/20:3n6); TG(20:1(11Z)/14:1(9Z)/20:4(5Z,8Z,11Z,14Z)); TG(20:1(11Z)/14:1(9Z)/22:2(13Z,16Z)); TG(20:1(11Z)/14:1(9Z)/22:4(7Z,10Z,13Z,16Z)); TG(20:1(11Z)/14:1(9Z)/22:5(4Z,7Z,10Z,13Z,16Z)); TG(20:1(11Z)/14:1(9Z)/18:3(9Z,12Z,15Z)); TG(20:1(11Z)/14:1(9Z)/18:4(6Z,9Z,12Z,15Z)); TG(20:1(11Z)/14:1(9Z)/20:4(8Z,11Z,14Z,17Z)); TG(20:1(11Z)/14:1(9Z)/20:5(5Z,8Z,11Z,14Z,17Z)); TG(20:1(11Z)/14:1(9Z)/22:5(7Z,10Z,13Z,16Z,19Z)); TG(20:1(11Z)/14:1(9Z)/22:6(4Z,7Z,10Z,13Z,16Z,19Z)); TG(20:1(11Z)/14:1(9Z)/O-18:0); TG(20:1(11Z)/16:1(9Z)/20:1(11Z)); TG(20:1(11Z)/16:1(9Z)/20:3(5Z,8Z,11Z)); TG(20:1(11Z)/16:1(9Z)/22:1(13Z)); TG(20:1(11Z)/16:1(9Z)/24:1(15Z)); TG(20:1(11Z)/16:1(9Z)/18:2(9Z,12Z)); TG(20:1(11Z)/16:1(9Z)/18:3(6Z,9Z,12Z)); TG(20:1(11Z)/16:1(9Z)/20:2n6); TG(20:1(11Z)/16:1(9Z)/20:3n6); TG(20:1(11Z)/16:1(9Z)/20:4(5Z,8Z,11Z,14Z)); TG(20:1(11Z)/16:1(9Z)/22:2(13Z,16Z)); TG(20:1(11Z)/16:1(9Z)/22:4(7Z,10Z,13Z,16Z)); TG(20:1(11Z)/16:1(9Z)/22:5(4Z,7Z,10Z,13Z,16Z)); TG(20:1(11Z)/16:1(9Z)/18:3(9Z,12Z,15Z)); TG(20:1(11Z)/16:1(9Z)/18:4(6Z,9Z,12Z,15Z)); TG(20:1(11Z)/16:1(9Z)/20:4(8Z,11Z,14Z,17Z)); TG(20:1(11Z)/16:1(9Z)/20:5(5Z,8Z,11Z,14Z,17Z)); TG(20:1(11Z)/16:1(9Z)/22:5(7Z,10Z,13Z,16Z,19Z)); TG(20:1(11Z)/16:1(9Z)/22:6(4Z,7Z,10Z,13Z,16Z,19Z)); TG(20:1(11Z)/16:1(9Z)/O-18:0); TG(20:1(11Z)/18:1(11Z)/20:1(11Z)); TG(20:1(11Z)/18:1(11Z)/20:3(5Z,8Z,11Z)); TG(20:1(11Z)/18:1(11Z)/22:1(13Z)); TG(20:1(11Z)/18:1(11Z)/24:1(15Z)); TG(20:1(11Z)/18:1(11Z)/18:2(9Z,12Z)); TG(20:1(11Z)/18:1(11Z)/18:3(6Z,9Z,12Z)); TG(20:1(11Z)/18:1(11Z)/20:2n6); TG(20:1(11Z)/18:1(11Z)/20:3n6); TG(20:1(11Z)/18:1(11Z)/20:4(5Z,8Z,11Z,14Z)); TG(20:1(11Z)/18:1(11Z)/22:2(13Z,16Z)); TG(20:1(11Z)/18:1(11Z)/22:4(7Z,10Z,13Z,16Z)); TG(20:1(11Z)/18:1(11Z)/22:5(4Z,7Z,10Z,13Z,16Z)); TG(20:1(11Z)/18:1(11Z)/18:3(9Z,12Z,15Z)); TG(20:1(11Z)/18:1(11Z)/18:4(6Z,9Z,12Z,15Z)); TG(20:1(11Z)/18:1(11Z)/20:4(8Z,11Z,14Z,17Z)); TG(20:1(11Z)/18:1(11Z)/20:5(5Z,8Z,11Z,14Z,17Z)); TG(20:1(11Z)/18:1(11Z)/22:5(7Z,10Z,13Z,16Z,19Z)); TG(20:1(11Z)/18:1(11Z)/22:6(4Z,7Z,10Z,13Z,16Z,19Z)); TG(20:1(11Z)/18:1(11Z)/O-18:0); TG(20:1(11Z)/18:1(9Z)/20:1(11Z)); TG(20:1(11Z)/18:1(9Z)/20:3(5Z,8Z,11Z)); TG(20:1(11Z)/18:1(9Z)/22:1(13Z)); TG(20:1(11Z)/18:1(9Z)/24:1(15Z)); TG(20:1(11Z)/18:1(9Z)/18:2(9Z,12Z)); TG(20:1(11Z)/18:1(9Z)/18:3(6Z,9Z,12Z)); TG(20:1(11Z)/18:1(9Z)/20:2n6); TG(20:1(11Z)/18:1(9Z)/20:3n6); TG(20:1(11Z)/18:1(9Z)/20:4(5Z,8Z,11Z,14Z)); TG(20:1(11Z)/18:1(9Z)/22:2(13Z,16Z)); TG(20:1(11Z)/18:1(9Z)/22:4(7Z,10Z,13Z,16Z)); TG(20:1(11Z)/18:1(9Z)/22:5(4Z,7Z,10Z,13Z,16Z)); TG(20:1(11Z)/18:1(9Z)/18:3(9Z,12Z,15Z)); TG(20:1(11Z)/18:1(9Z)/18:4(6Z,9Z,12Z,15Z)); TG(20:1(11Z)/18:1(9Z)/20:4(8Z,11Z,14Z,17Z)); TG(20:1(11Z)/18:1(9Z)/20:5(5Z,8Z,11Z,14Z,17Z)); TG(20:1(11Z)/18:1(9Z)/22:5(7Z,10Z,13Z,16Z,19Z)); TG(20:1(11Z)/18:1(9Z)/22:6(4Z,7Z,10Z,13Z,16Z,19Z)); TG(20:1(11Z)/18:1(9Z)/O-18:0); TG(20:1(11Z)/20:1(11Z)/20:3(5Z,8Z,11Z)); TG(20:1(11Z)/20:1(11Z)/22:1(13Z)); TG(20:1(11Z)/20:1(11Z)/24:1(15Z)); TG(20:1(11Z)/20:1(11Z)/18:2(9Z,12Z)); TG(20:1(11Z)/20:1(11Z)/18:3(6Z,9Z,12Z)); TG(20:1(11Z)/20:1(11Z)/20:2n6); TG(20:1(11Z)/20:1(11Z)/20:3n6); TG(20:1(11Z)/20:1(11Z)/22:2(13Z,16Z)); TG(20:1(11Z)/20:1(11Z)/22:4(7Z,10Z,13Z,16Z)); TG(20:1(11Z)/20:1(11Z)/22:5(4Z,7Z,10Z,13Z,16Z)); TG(20:1(11Z)/20:1(11Z)/18:3(9Z,12Z,15Z)); TG(20:1(11Z)/20:1(11Z)/18:4(6Z,9Z,12Z,15Z)); TG(20:1(11Z)/20:1(11Z)/20:4(8Z,11Z,14Z,17Z)); TG(20:1(11Z)/20:1(11Z)/20:5(5Z,8Z,11Z,14Z,17Z)); TG(20:1(11Z)/20:1(11Z)/22:5(7Z,10Z,13Z,16Z,19Z)); TG(20:1(11Z)/20:1(11Z)/22:6(4Z,7Z,10Z,13Z,16Z,19Z)); TG(20:1(11Z)/20:1(11Z)/O-18:0); TG(20:1(11Z)/20:3(5Z,8Z,11Z)/20:1(11Z)); TG(20:1(11Z)/20:3(5Z,8Z,11Z)/20:3(5Z,8Z,11Z)); TG(20:1(11Z)/20:3(5Z,8Z,11Z)/22:1(13Z)); TG(20:1(11Z)/20:3(5Z,8Z,11Z)/24:1(15Z)); TG(20:1(11Z)/20:3(5Z,8Z,11Z)/18:2(9Z,12Z)); TG(20:1(11Z)/20:3(5Z,8Z,11Z)/18:3(6Z,9Z,12Z)); TG(20:1(11Z)/20:3(5Z,8Z,11Z)/20:2n6); TG(20:1(11Z)/20:3(5Z,8Z,11Z)/20:3n6); TG(20:1(11Z)/20:3(5Z,8Z,11Z)/20:4(5Z,8Z,11Z,14Z)); TG(20:1(11Z)/20:3(5Z,8Z,11Z)/22:2(13Z,16Z)); TG(20:1(11Z)/20:3(5Z,8Z,11Z)/22:4(7Z,10Z,13Z,16Z)); TG(20:1(11Z)/20:3(5Z,8Z,11Z)/22:5(4Z,7Z,10Z,13Z,16Z)); TG(20:1(11Z)/20:3(5Z,8Z,11Z)/18:3(9Z,12Z,15Z)); TG(20:1(11Z)/20:3(5Z,8Z,11Z)/18:4(6Z,9Z,12Z,15Z)); TG(20:1(11Z)/20:3(5Z,8Z,11Z)/20:4(8Z,11Z,14Z,17Z)); TG(20:1(11Z)/20:3(5Z,8Z,11Z)/20:5(5Z,8Z,11Z,14Z,17Z)); TG(20:1(11Z)/20:3(5Z,8Z,11Z)/22:5(7Z,10Z,13Z,16Z,19Z)); TG(20:1(11Z)/20:3(5Z,8Z,11Z)/22:6(4Z,7Z,10Z,13Z,16Z,19Z)); TG(20:1(11Z)/20:3(5Z,8Z,11Z)/O-18:0); TG(20:1(11Z)/22:1(13Z)/20:1(11Z)); TG(20:1(11Z)/22:1(13Z)/20:3(5Z,8Z,11Z)); TG(20:1(11Z)/22:1(13Z)/22:1(13Z)); TG(20:1(11Z)/22:1(13Z)/24:1(15Z)); TG(20:1(11Z)/22:1(13Z)/18:2(9Z,12Z)); TG(20:1(11Z)/22:1(13Z)/18:3(6Z,9Z,12Z)); TG(20:1(11Z)/22:1(13Z)/20:2n6); TG(20:1(11Z)/22:1(13Z)/20:3n6); TG(20:1(11Z)/22:1(13Z)/20:4(5Z,8Z,11Z,14Z)); TG(20:1(11Z)/22:1(13Z)/22:2(13Z,16Z)); TG(20:1(11Z)/22:1(13Z)/22:4(7Z,10Z,13Z,16Z)); TG(20:1(11Z)/22:1(13Z)/22:5(4Z,7Z,10Z,13Z,16Z)); TG(20:1(11Z)/22:1(13Z)/18:3(9Z,12Z,15Z)); TG(20:1(11Z)/22:1(13Z)/18:4(6Z,9Z,12Z,15Z)); TG(20:1(11Z)/22:1(13Z)/20:4(8Z,11Z,14Z,17Z)); TG(20:1(11Z)/22:1(13Z)/20:5(5Z,8Z,11Z,14Z,17Z)); TG(20:1(11Z)/22:1(13Z)/22:5(7Z,10Z,13Z,16Z,19Z)); TG(20:1(11Z)/22:1(13Z)/22:6(4Z,7Z,10Z,13Z,16Z,19Z)); TG(20:1(11Z)/22:1(13Z)/O-18:0); TG(20:1(11Z)/24:1(15Z)/20:1(11Z)); TG(20:1(11Z)/24:1(15Z)/20:3(5Z,8Z,11Z)); TG(20:1(11Z)/24:1(15Z)/22:1(13Z)); TG(20:1(11Z)/24:1(15Z)/24:1(15Z)); TG(20:1(11Z)/24:1(15Z)/18:2(9Z,12Z)); TG(20:1(11Z)/24:1(15Z)/18:3(6Z,9Z,12Z)); TG(20:1(11Z)/24:1(15Z)/20:2n6); TG(20:1(11Z)/24:1(15Z)/20:3n6); TG(20:1(11Z)/24:1(15Z)/20:4(5Z,8Z,11Z,14Z)); TG(20:1(11Z)/24:1(15Z)/22:2(13Z,16Z)); TG(20:1(11Z)/24:1(15Z)/22:4(7Z,10Z,13Z,16Z)); TG(20:1(11Z)/24:1(15Z)/22:5(4Z,7Z,10Z,13Z,16Z)); TG(20:1(11Z)/24:1(15Z)/18:3(9Z,12Z,15Z)); TG(20:1(11Z)/24:1(15Z)/18:4(6Z,9Z,12Z,15Z)); TG(20:1(11Z)/24:1(15Z)/20:4(8Z,11Z,14Z,17Z)); TG(20:1(11Z)/24:1(15Z)/20:5(5Z,8Z,11Z,14Z,17Z)); TG(20:1(11Z)/24:1(15Z)/22:5(7Z,10Z,13Z,16Z,19Z)); TG(20:1(11Z)/24:1(15Z)/22:6(4Z,7Z,10Z,13Z,16Z,19Z)); TG(20:1(11Z)/24:1(15Z)/O-18:0); TG(20:1(11Z)/18:2(9Z,12Z)/20:1(11Z)); TG(20:1(11Z)/18:2(9Z,12Z)/20:3(5Z,8Z,11Z)); TG(20:1(11Z)/18:2(9Z,12Z)/22:1(13Z)); TG(20:1(11Z)/18:2(9Z,12Z)/24:1(15Z)); TG(20:1(11Z)/18:2(9Z,12Z)/18:2(9Z,12Z)); TG(20:1(11Z)/18:2(9Z,12Z)/18:3(6Z,9Z,12Z)); TG(20:1(11Z)/18:2(9Z,12Z)/20:2n6); TG(20:1(11Z)/18:2(9Z,12Z)/20:3n6); TG(20:1(11Z)/18:2(9Z,12Z)/20:4(5Z,8Z,11Z,14Z)); TG(20:1(11Z)/18:2(9Z,12Z)/22:2(13Z,16Z)); TG(20:1(11Z)/18:2(9Z,12Z)/22:4(7Z,10Z,13Z,16Z)); TG(20:1(11Z)/18:2(9Z,12Z)/22:5(4Z,7Z,10Z,13Z,16Z)); TG(20:1(11Z)/18:2(9Z,12Z)/18:3(9Z,12Z,15Z)); TG(20:1(11Z)/18:2(9Z,12Z)/18:4(6Z,9Z,12Z,15Z)); TG(20:1(11Z)/18:2(9Z,12Z)/20:4(8Z,11Z,14Z,17Z)); TG(20:1(11Z)/18:2(9Z,12Z)/20:5(5Z,8Z,11Z,14Z,17Z)); TG(20:1(11Z)/18:2(9Z,12Z)/22:5(7Z,10Z,13Z,16Z,19Z)); TG(20:1(11Z)/18:2(9Z,12Z)/22:6(4Z,7Z,10Z,13Z,16Z,19Z)); TG(20:1(11Z)/18:2(9Z,12Z)/O-18:0); TG(20:1(11Z)/18:3(6Z,9Z,12Z)/20:1(11Z)); TG(20:1(11Z)/18:3(6Z,9Z,12Z)/20:3(5Z,8Z,11Z)); TG(20:1(11Z)/18:3(6Z,9Z,12Z)/22:1(13Z)); TG(20:1(11Z)/18:3(6Z,9Z,12Z)/24:1(15Z)); TG(20:1(11Z)/18:3(6Z,9Z,12Z)/18:2(9Z,12Z)); TG(20:1(11Z)/18:3(6Z,9Z,12Z)/18:3(6Z,9Z,12Z)); TG(20:1(11Z)/18:3(6Z,9Z,12Z)/20:2n6); TG(20:1(11Z)/18:3(6Z,9Z,12Z)/20:3n6); TG(20:1(11Z)/18:3(6Z,9Z,12Z)/20:4(5Z,8Z,11Z,14Z)); TG(20:1(11Z)/18:3(6Z,9Z,12Z)/22:2(13Z,16Z)); TG(20:1(11Z)/18:3(6Z,9Z,12Z)/22:4(7Z,10Z,13Z,16Z)); TG(20:1(11Z)/18:3(6Z,9Z,12Z)/22:5(4Z,7Z,10Z,13Z,16Z)); TG(20:1(11Z)/18:3(6Z,9Z,12Z)/18:3(9Z,12Z,15Z)); TG(20:1(11Z)/18:3(6Z,9Z,12Z)/18:4(6Z,9Z,12Z,15Z)); TG(20:1(11Z)/18:3(6Z,9Z,12Z)/20:4(8Z,11Z,14Z,17Z)); TG(20:1(11Z)/18:3(6Z,9Z,12Z)/20:5(5Z,8Z,11Z,14Z,17Z)); TG(20:1(11Z)/18:3(6Z,9Z,12Z)/22:5(7Z,10Z,13Z,16Z,19Z)); TG(20:1(11Z)/18:3(6Z,9Z,12Z)/22:6(4Z,7Z,10Z,13Z,16Z,19Z)); TG(20:1(11Z)/18:3(6Z,9Z,12Z)/O-18:0); TG(20:1(11Z)/20:2n6/20:1(11Z)); TG(20:1(11Z)/20:2n6/20:3(5Z,8Z,11Z)); TG(20:1(11Z)/20:2n6/22:1(13Z)); TG(20:1(11Z)/20:2n6/24:1(15Z)); TG(20:1(11Z)/20:2n6/18:2(9Z,12Z)); TG(20:1(11Z)/20:2n6/18:3(6Z,9Z,12Z)); TG(20:1(11Z)/20:2n6/20:2n6); TG(20:1(11Z)/20:2n6/20:3n6); TG(20:1(11Z)/20:2n6/20:4(5Z,8Z,11Z,14Z)); TG(20:1(11Z)/20:2n6/22:2(13Z,16Z)); TG(20:1(11Z)/20:2n6/22:4(7Z,10Z,13Z,16Z)); TG(20:1(11Z)/20:2n6/22:5(4Z,7Z,10Z,13Z,16Z)); TG(20:1(11Z)/20:2n6/18:3(9Z,12Z,15Z)); TG(20:1(11Z)/20:2n6/18:4(6Z,9Z,12Z,15Z)); TG(20:1(11Z)/20:2n6/20:4(8Z,11Z,14Z,17Z)); TG(20:1(11Z)/20:2n6/20:5(5Z,8Z,11Z,14Z,17Z)); TG(20:1(11Z)/20:2n6/22:5(7Z,10Z,13Z,16Z,19Z)); TG(20:1(11Z)/20:2n6/22:6(4Z,7Z,10Z,13Z,16Z,19Z)); TG(20:1(11Z)/20:2n6/O-18:0); TG(20:1(11Z)/20:3n6/20:1(11Z)); TG(20:1(11Z)/20:3n6/20:3(5Z,8Z,11Z)); TG(20:1(11Z)/20:3n6/22:1(13Z)); TG(20:1(11Z)/20:3n6/24:1(15Z)); TG(20:1(11Z)/20:3n6/18:2(9Z,12Z)); TG(20:1(11Z)/20:3n6/18:3(6Z,9Z,12Z)); TG(20:1(11Z)/20:3n6/20:2n6); TG(20:1(11Z)/20:3n6/20:3n6); TG(20:1(11Z)/20:3n6/20:4(5Z,8Z,11Z,14Z)); TG(20:1(11Z)/20:3n6/22:2(13Z,16Z)); TG(20:1(11Z)/20:3n6/22:4(7Z,10Z,13Z,16Z)); TG(20:1(11Z)/20:3n6/22:5(4Z,7Z,10Z,13Z,16Z)); TG(20:1(11Z)/20:3n6/18:3(9Z,12Z,15Z)); TG(20:1(11Z)/20:3n6/18:4(6Z,9Z,12Z,15Z)); TG(20:1(11Z)/20:3n6/20:4(8Z,11Z,14Z,17Z)); TG(20:1(11Z)/20:3n6/20:5(5Z,8Z,11Z,14Z,17Z)); TG(20:1(11Z)/20:3n6/22:5(7Z,10Z,13Z,16Z,19Z)); TG(20:1(11Z)/20:3n6/22:6(4Z,7Z,10Z,13Z,16Z,19Z)); TG(20:1(11Z)/20:3n6/O-18:0); TG(20:1(11Z)/20:4(5Z,8Z,11Z,14Z)/20:1(11Z)); TG(20:1(11Z)/20:4(5Z,8Z,11Z,14Z)/20:3(5Z,8Z,11Z)); TG(20:1(11Z)/20:4(5Z,8Z,11Z,14Z)/22:1(13Z)); TG(20:1(11Z)/20:4(5Z,8Z,11Z,14Z)/24:1(15Z)); TG(20:1(11Z)/20:4(5Z,8Z,11Z,14Z)/18:2(9Z,12Z)); TG(20:1(11Z)/20:4(5Z,8Z,11Z,14Z)/18:3(6Z,9Z,12Z)); TG(20:1(11Z)/20:4(5Z,8Z,11Z,14Z)/20:2n6); TG(20:1(11Z)/20:4(5Z,8Z,11Z,14Z)/20:3n6); TG(20:1(11Z)/20:4(5Z,8Z,11Z,14Z)/22:2(13Z,16Z)); TG(20:1(11Z)/20:4(5Z,8Z,11Z,14Z)/22:4(7Z,10Z,13Z,16Z)); TG(20:1(11Z)/20:4(5Z,8Z,11Z,14Z)/22:5(4Z,7Z,10Z,13Z,16Z)); TG(20:1(11Z)/20:4(5Z,8Z,11Z,14Z)/18:3(9Z,12Z,15Z)); TG(20:1(11Z)/20:4(5Z,8Z,11Z,14Z)/18:4(6Z,9Z,12Z,15Z)); TG(20:1(11Z)/20:4(5Z,8Z,11Z,14Z)/20:4(8Z,11Z,14Z,17Z)); TG(20:1(11Z)/20:4(5Z,8Z,11Z,14Z)/20:5(5Z,8Z,11Z,14Z,17Z)); TG(20:1(11Z)/20:4(5Z,8Z,11Z,14Z)/22:5(7Z,10Z,13Z,16Z,19Z)); TG(20:1(11Z)/20:4(5Z,8Z,11Z,14Z)/22:6(4Z,7Z,10Z,13Z,16Z,19Z)); TG(20:1(11Z)/20:4(5Z,8Z,11Z,14Z)/O-18:0); TG(20:1(11Z)/22:2(13Z,16Z)/20:1(11Z)); TG(20:1(11Z)/22:2(13Z,16Z)/20:3(5Z,8Z,11Z)); TG(20:1(11Z)/22:2(13Z,16Z)/22:1(13Z)); TG(20:1(11Z)/22:2(13Z,16Z)/24:1(15Z)); TG(20:1(11Z)/22:2(13Z,16Z)/18:2(9Z,12Z)); TG(20:1(11Z)/22:2(13Z,16Z)/18:3(6Z,9Z,12Z)); TG(20:1(11Z)/22:2(13Z,16Z)/20:2n6); TG(20:1(11Z)/22:2(13Z,16Z)/20:3n6); TG(20:1(11Z)/22:2(13Z,16Z)/20:4(5Z,8Z,11Z,14Z)); TG(20:1(11Z)/22:2(13Z,16Z)/22:2(13Z,16Z)); TG(20:1(11Z)/22:2(13Z,16Z)/22:4(7Z,10Z,13Z,16Z)); TG(20:1(11Z)/22:2(13Z,16Z)/22:5(4Z,7Z,10Z,13Z,16Z)); TG(20:1(11Z)/22:2(13Z,16Z)/18:3(9Z,12Z,15Z)); TG(20:1(11Z)/22:2(13Z,16Z)/18:4(6Z,9Z,12Z,15Z)); TG(20:1(11Z)/22:2(13Z,16Z)/20:4(8Z,11Z,14Z,17Z)); TG(20:1(11Z)/22:2(13Z,16Z)/20:5(5Z,8Z,11Z,14Z,17Z)); TG(20:1(11Z)/22:2(13Z,16Z)/22:5(7Z,10Z,13Z,16Z,19Z)); TG(20:1(11Z)/22:2(13Z,16Z)/22:6(4Z,7Z,10Z,13Z,16Z,19Z)); TG(20:1(11Z)/22:2(13Z,16Z)/O-18:0); TG(20:1(11Z)/22:4(7Z,10Z,13Z,16Z)/20:1(11Z)); TG(20:1(11Z)/22:4(7Z,10Z,13Z,16Z)/20:3(5Z,8Z,11Z)); TG(20:1(11Z)/22:4(7Z,10Z,13Z,16Z)/22:1(13Z)); TG(20:1(11Z)/22:4(7Z,10Z,13Z,16Z)/24:1(15Z)); TG(20:1(11Z)/22:4(7Z,10Z,13Z,16Z)/18:2(9Z,12Z)); TG(20:1(11Z)/22:4(7Z,10Z,13Z,16Z)/18:3(6Z,9Z,12Z)); TG(20:1(11Z)/22:4(7Z,10Z,13Z,16Z)/20:2n6); TG(20:1(11Z)/22:4(7Z,10Z,13Z,16Z)/20:3n6); TG(20:1(11Z)/22:4(7Z,10Z,13Z,16Z)/20:4(5Z,8Z,11Z,14Z)); TG(20:1(11Z)/22:4(7Z,10Z,13Z,16Z)/22:2(13Z,16Z)); TG(20:1(11Z)/22:4(7Z,10Z,13Z,16Z)/22:4(7Z,10Z,13Z,16Z)); TG(20:1(11Z)/22:4(7Z,10Z,13Z,16Z)/22:5(4Z,7Z,10Z,13Z,16Z)); TG(20:1(11Z)/22:4(7Z,10Z,13Z,16Z)/18:3(9Z,12Z,15Z)); TG(20:1(11Z)/22:4(7Z,10Z,13Z,16Z)/18:4(6Z,9Z,12Z,15Z)); TG(20:1(11Z)/22:4(7Z,10Z,13Z,16Z)/20:4(8Z,11Z,14Z,17Z)); TG(20:1(11Z)/22:4(7Z,10Z,13Z,16Z)/20:5(5Z,8Z,11Z,14Z,17Z)); TG(20:1(11Z)/22:4(7Z,10Z,13Z,16Z)/22:5(7Z,10Z,13Z,16Z,19Z)); TG(20:1(11Z)/22:4(7Z,10Z,13Z,16Z)/22:6(4Z,7Z,10Z,13Z,16Z,19Z)); TG(20:1(11Z)/22:4(7Z,10Z,13Z,16Z)/O-18:0); TG(20:1(11Z)/22:5(4Z,7Z,10Z,13Z,16Z)/20:1(11Z)); TG(20:1(11Z)/22:5(4Z,7Z,10Z,13Z,16Z)/20:3(5Z,8Z,11Z)); TG(20:1(11Z)/22:5(4Z,7Z,10Z,13Z,16Z)/22:1(13Z)); TG(20:1(11Z)/22:5(4Z,7Z,10Z,13Z,16Z)/24:1(15Z)); TG(20:1(11Z)/22:5(4Z,7Z,10Z,13Z,16Z)/18:2(9Z,12Z)); TG(20:1(11Z)/22:5(4Z,7Z,10Z,13Z,16Z)/18:3(6Z,9Z,12Z)); TG(20:1(11Z)/22:5(4Z,7Z,10Z,13Z,16Z)/20:2n6); TG(20:1(11Z)/22:5(4Z,7Z,10Z,13Z,16Z)/20:3n6); TG(20:1(11Z)/22:5(4Z,7Z,10Z,13Z,16Z)/20:4(5Z,8Z,11Z,14Z)); TG(20:1(11Z)/22:5(4Z,7Z,10Z,13Z,16Z)/22:2(13Z,16Z)); TG(20:1(11Z)/22:5(4Z,7Z,10Z,13Z,16Z)/22:4(7Z,10Z,13Z,16Z)); TG(20:1(11Z)/22:5(4Z,7Z,10Z,13Z,16Z)/22:5(4Z,7Z,10Z,13Z,16Z)); TG(20:1(11Z)/22:5(4Z,7Z,10Z,13Z,16Z)/18:3(9Z,12Z,15Z)); TG(20:1(11Z)/22:5(4Z,7Z,10Z,13Z,16Z)/18:4(6Z,9Z,12Z,15Z)); TG(20:1(11Z)/22:5(4Z,7Z,10Z,13Z,16Z)/20:4(8Z,11Z,14Z,17Z)); TG(20:1(11Z)/22:5(4Z,7Z,10Z,13Z,16Z)/20:5(5Z,8Z,11Z,14Z,17Z)); TG(20:1(11Z)/22:5(4Z,7Z,10Z,13Z,16Z)/22:5(7Z,10Z,13Z,16Z,19Z)); TG(20:1(11Z)/22:5(4Z,7Z,10Z,13Z,16Z)/22:6(4Z,7Z,10Z,13Z,16Z,19Z)); TG(20:1(11Z)/22:5(4Z,7Z,10Z,13Z,16Z)/O-18:0); TG(20:1(11Z)/18:3(9Z,12Z,15Z)/20:1(11Z)); TG(20:1(11Z)/18:3(9Z,12Z,15Z)/20:3(5Z,8Z,11Z)); TG(20:1(11Z)/18:3(9Z,12Z,15Z)/22:1(13Z)); TG(20:1(11Z)/18:3(9Z,12Z,15Z)/24:1(15Z)); TG(20:1(11Z)/18:3(9Z,12Z,15Z)/18:2(9Z,12Z)); TG(20:1(11Z)/18:3(9Z,12Z,15Z)/18:3(6Z,9Z,12Z)); TG(20:1(11Z)/18:3(9Z,12Z,15Z)/20:2n6); TG(20:1(11Z)/18:3(9Z,12Z,15Z)/20:3n6); TG(20:1(11Z)/18:3(9Z,12Z,15Z)/20:4(5Z,8Z,11Z,14Z)); TG(20:1(11Z)/18:3(9Z,12Z,15Z)/22:2(13Z,16Z)); TG(20:1(11Z)/18:3(9Z,12Z,15Z)/22:4(7Z,10Z,13Z,16Z)); TG(20:1(11Z)/18:3(9Z,12Z,15Z)/22:5(4Z,7Z,10Z,13Z,16Z)); TG(20:1(11Z)/18:3(9Z,12Z,15Z)/18:3(9Z,12Z,15Z)); TG(20:1(11Z)/18:3(9Z,12Z,15Z)/18:4(6Z,9Z,12Z,15Z)); TG(20:1(11Z)/18:3(9Z,12Z,15Z)/20:4(8Z,11Z,14Z,17Z)); TG(20:1(11Z)/18:3(9Z,12Z,15Z)/20:5(5Z,8Z,11Z,14Z,17Z)); TG(20:1(11Z)/18:3(9Z,12Z,15Z)/22:5(7Z,10Z,13Z,16Z,19Z)); TG(20:1(11Z)/18:3(9Z,12Z,15Z)/22:6(4Z,7Z,10Z,13Z,16Z,19Z)); TG(20:1(11Z)/18:3(9Z,12Z,15Z)/O-18:0); TG(20:1(11Z)/18:4(6Z,9Z,12Z,15Z)/20:1(11Z)); TG(20:1(11Z)/18:4(6Z,9Z,12Z,15Z)/20:3(5Z,8Z,11Z)); TG(20:1(11Z)/18:4(6Z,9Z,12Z,15Z)/22:1(13Z)); TG(20:1(11Z)/18:4(6Z,9Z,12Z,15Z)/24:1(15Z)); TG(20:1(11Z)/18:4(6Z,9Z,12Z,15Z)/18:2(9Z,12Z)); TG(20:1(11Z)/18:4(6Z,9Z,12Z,15Z)/18:3(6Z,9Z,12Z)); TG(20:1(11Z)/18:4(6Z,9Z,12Z,15Z)/20:2n6); TG(20:1(11Z)/18:4(6Z,9Z,12Z,15Z)/20:3n6); TG(20:1(11Z)/18:4(6Z,9Z,12Z,15Z)/20:4(5Z,8Z,11Z,14Z)); TG(20:1(11Z)/18:4(6Z,9Z,12Z,15Z)/22:2(13Z,16Z)); TG(20:1(11Z)/18:4(6Z,9Z,12Z,15Z)/22:4(7Z,10Z,13Z,16Z)); TG(20:1(11Z)/18:4(6Z,9Z,12Z,15Z)/22:5(4Z,7Z,10Z,13Z,16Z)); TG(20:1(11Z)/18:4(6Z,9Z,12Z,15Z)/18:3(9Z,12Z,15Z)); TG(20:1(11Z)/18:4(6Z,9Z,12Z,15Z)/18:4(6Z,9Z,12Z,15Z)); TG(20:1(11Z)/18:4(6Z,9Z,12Z,15Z)/20:4(8Z,11Z,14Z,17Z)); TG(20:1(11Z)/18:4(6Z,9Z,12Z,15Z)/20:5(5Z,8Z,11Z,14Z,17Z)); TG(20:1(11Z)/18:4(6Z,9Z,12Z,15Z)/22:5(7Z,10Z,13Z,16Z,19Z)); TG(20:1(11Z)/18:4(6Z,9Z,12Z,15Z)/22:6(4Z,7Z,10Z,13Z,16Z,19Z)); TG(20:1(11Z)/18:4(6Z,9Z,12Z,15Z)/O-18:0); TG(20:1(11Z)/20:4(8Z,11Z,14Z,17Z)/20:1(11Z)); TG(20:1(11Z)/20:4(8Z,11Z,14Z,17Z)/20:3(5Z,8Z,11Z)); TG(20:1(11Z)/20:4(8Z,11Z,14Z,17Z)/22:1(13Z)); TG(20:1(11Z)/20:4(8Z,11Z,14Z,17Z)/24:1(15Z)); TG(20:1(11Z)/20:4(8Z,11Z,14Z,17Z)/18:2(9Z,12Z)); TG(20:1(11Z)/20:4(8Z,11Z,14Z,17Z)/18:3(6Z,9Z,12Z)); TG(20:1(11Z)/20:4(8Z,11Z,14Z,17Z)/20:2n6); TG(20:1(11Z)/20:4(8Z,11Z,14Z,17Z)/20:3n6); TG(20:1(11Z)/20:4(8Z,11Z,14Z,17Z)/20:4(5Z,8Z,11Z,14Z)); TG(20:1(11Z)/20:4(8Z,11Z,14Z,17Z)/22:2(13Z,16Z)); TG(20:1(11Z)/20:4(8Z,11Z,14Z,17Z)/22:4(7Z,10Z,13Z,16Z)); TG(20:1(11Z)/20:4(8Z,11Z,14Z,17Z)/22:5(4Z,7Z,10Z,13Z,16Z)); TG(20:1(11Z)/20:4(8Z,11Z,14Z,17Z)/18:3(9Z,12Z,15Z)); TG(20:1(11Z)/20:4(8Z,11Z,14Z,17Z)/18:4(6Z,9Z,12Z,15Z)); TG(20:1(11Z)/20:4(8Z,11Z,14Z,17Z)/20:4(8Z,11Z,14Z,17Z)); TG(20:1(11Z)/20:4(8Z,11Z,14Z,17Z)/20:5(5Z,8Z,11Z,14Z,17Z)); TG(20:1(11Z)/20:4(8Z,11Z,14Z,17Z)/22:5(7Z,10Z,13Z,16Z,19Z)); TG(20:1(11Z)/20:4(8Z,11Z,14Z,17Z)/22:6(4Z,7Z,10Z,13Z,16Z,19Z)); TG(20:1(11Z)/20:4(8Z,11Z,14Z,17Z)/O-18:0); TG(20:1(11Z)/20:5(5Z,8Z,11Z,14Z,17Z)/20:1(11Z)); TG(20:1(11Z)/20:5(5Z,8Z,11Z,14Z,17Z)/20:3(5Z,8Z,11Z)); TG(20:1(11Z)/20:5(5Z,8Z,11Z,14Z,17Z)/22:1(13Z)); TG(20:1(11Z)/20:5(5Z,8Z,11Z,14Z,17Z)/24:1(15Z)); TG(20:1(11Z)/20:5(5Z,8Z,11Z,14Z,17Z)/18:2(9Z,12Z)); TG(20:1(11Z)/20:5(5Z,8Z,11Z,14Z,17Z)/18:3(6Z,9Z,12Z)); TG(20:1(11Z)/20:5(5Z,8Z,11Z,14Z,17Z)/20:2n6); TG(20:1(11Z)/20:5(5Z,8Z,11Z,14Z,17Z)/20:3n6); TG(20:1(11Z)/20:5(5Z,8Z,11Z,14Z,17Z)/20:4(5Z,8Z,11Z,14Z)); TG(20:1(11Z)/20:5(5Z,8Z,11Z,14Z,17Z)/22:2(13Z,16Z)); TG(20:1(11Z)/20:5(5Z,8Z,11Z,14Z,17Z)/22:4(7Z,10Z,13Z,16Z)); TG(20:1(11Z)/20:5(5Z,8Z,11Z,14Z,17Z)/22:5(4Z,7Z,10Z,13Z,16Z)); TG(20:1(11Z)/20:5(5Z,8Z,11Z,14Z,17Z)/18:3(9Z,12Z,15Z)); TG(20:1(11Z)/20:5(5Z,8Z,11Z,14Z,17Z)/18:4(6Z,9Z,12Z,15Z)); TG(20:1(11Z)/20:5(5Z,8Z,11Z,14Z,17Z)/20:4(8Z,11Z,14Z,17Z)); TG(20:1(11Z)/20:5(5Z,8Z,11Z,14Z,17Z)/20:5(5Z,8Z,11Z,14Z,17Z)); TG(20:1(11Z)/20:5(5Z,8Z,11Z,14Z,17Z)/22:5(7Z,10Z,13Z,16Z,19Z)); TG(20:1(11Z)/20:5(5Z,8Z,11Z,14Z,17Z)/22:6(4Z,7Z,10Z,13Z,16Z,19Z)); TG(20:1(11Z)/20:5(5Z,8Z,11Z,14Z,17Z)/O-18:0); TG(20:1(11Z)/22:5(7Z,10Z,13Z,16Z,19Z)/20:1(11Z)); TG(20:1(11Z)/22:5(7Z,10Z,13Z,16Z,19Z)/20:3(5Z,8Z,11Z)); TG(20:1(11Z)/22:5(7Z,10Z,13Z,16Z,19Z)/22:1(13Z)); TG(20:1(11Z)/22:5(7Z,10Z,13Z,16Z,19Z)/24:1(15Z)); TG(20:1(11Z)/22:5(7Z,10Z,13Z,16Z,19Z)/18:2(9Z,12Z)); TG(20:1(11Z)/22:5(7Z,10Z,13Z,16Z,19Z)/18:3(6Z,9Z,12Z)); TG(20:1(11Z)/22:5(7Z,10Z,13Z,16Z,19Z)/20:2n6); TG(20:1(11Z)/22:5(7Z,10Z,13Z,16Z,19Z)/20:3n6); TG(20:1(11Z)/22:5(7Z,10Z,13Z,16Z,19Z)/20:4(5Z,8Z,11Z,14Z)); TG(20:1(11Z)/22:5(7Z,10Z,13Z,16Z,19Z)/22:2(13Z,16Z)); TG(20:1(11Z)/22:5(7Z,10Z,13Z,16Z,19Z)/22:4(7Z,10Z,13Z,16Z)); TG(20:1(11Z)/22:5(7Z,10Z,13Z,16Z,19Z)/22:5(4Z,7Z,10Z,13Z,16Z)); TG(20:1(11Z)/22:5(7Z,10Z,13Z,16Z,19Z)/18:3(9Z,12Z,15Z)); TG(20:1(11Z)/22:5(7Z,10Z,13Z,16Z,19Z)/18:4(6Z,9Z,12Z,15Z)); TG(20:1(11Z)/22:5(7Z,10Z,13Z,16Z,19Z)/20:4(8Z,11Z,14Z,17Z)); TG(20:1(11Z)/22:5(7Z,10Z,13Z,16Z,19Z)/20:5(5Z,8Z,11Z,14Z,17Z)); TG(20:1(11Z)/22:5(7Z,10Z,13Z,16Z,19Z)/22:5(7Z,10Z,13Z,16Z,19Z)); TG(20:1(11Z)/22:5(7Z,10Z,13Z,16Z,19Z)/22:6(4Z,7Z,10Z,13Z,16Z,19Z)); TG(20:1(11Z)/22:5(7Z,10Z,13Z,16Z,19Z)/O-18:0); TG(20:1(11Z)/22:6(4Z,7Z,10Z,13Z,16Z,19Z)/20:1(11Z)); TG(20:1(11Z)/22:6(4Z,7Z,10Z,13Z,16Z,19Z)/20:3(5Z,8Z,11Z)); TG(20:1(11Z)/22:6(4Z,7Z,10Z,13Z,16Z,19Z)/22:1(13Z)); TG(20:1(11Z)/22:6(4Z,7Z,10Z,13Z,16Z,19Z)/24:1(15Z)); TG(20:1(11Z)/22:6(4Z,7Z,10Z,13Z,16Z,19Z)/18:2(9Z,12Z)); TG(20:1(11Z)/22:6(4Z,7Z,10Z,13Z,16Z,19Z)/18:3(6Z,9Z,12Z)); TG(20:1(11Z)/22:6(4Z,7Z,10Z,13Z,16Z,19Z)/20:2n6); TG(20:1(11Z)/22:6(4Z,7Z,10Z,13Z,16Z,19Z)/20:3n6); TG(20:1(11Z)/22:6(4Z,7Z,10Z,13Z,16Z,19Z)/20:4(5Z,8Z,11Z,14Z)); TG(20:1(11Z)/22:6(4Z,7Z,10Z,13Z,16Z,19Z)/22:2(13Z,16Z)); TG(20:1(11Z)/22:6(4Z,7Z,10Z,13Z,16Z,19Z)/22:4(7Z,10Z,13Z,16Z)); TG(20:1(11Z)/22:6(4Z,7Z,10Z,13Z,16Z,19Z)/22:5(4Z,7Z,10Z,13Z,16Z)); TG(20:1(11Z)/22:6(4Z,7Z,10Z,13Z,16Z,19Z)/18:3(9Z,12Z,15Z)); TG(20:1(11Z)/22:6(4Z,7Z,10Z,13Z,16Z,19Z)/18:4(6Z,9Z,12Z,15Z)); TG(20:1(11Z)/22:6(4Z,7Z,10Z,13Z,16Z,19Z)/20:4(8Z,11Z,14Z,17Z)); TG(20:1(11Z)/22:6(4Z,7Z,10Z,13Z,16Z,19Z)/20:5(5Z,8Z,11Z,14Z,17Z)); TG(20:1(11Z)/22:6(4Z,7Z,10Z,13Z,16Z,19Z)/22:5(7Z,10Z,13Z,16Z,19Z)); TG(20:1(11Z)/22:6(4Z,7Z,10Z,13Z,16Z,19Z)/22:6(4Z,7Z,10Z,13Z,16Z,19Z))